One subsystem of Path2Models BMID000000142152, a genome-scale metabolic model of Helicobacter pylori (strain F30): 1 reaction and 4 genes.
The model assigns no subsystems; reactions are grouped by the KEGG pathway of their KEGG reaction, so a group may be only a fragment of its pathway. Arrows are two-way because the pipeline did not curate directions.

1. Acetyl-CoA:carbon-dioxide ligase (ADP-forming), EC 6.4.1.2
   H(+) + malonyl-CoA(5-) + ADP + phosphate <-> acetyl-CoA(4-) + ATP + bicarbonate  (intracellular)
   Genes: HPF30_0303 or HPF30_0304 or HPF30_0391 or HPF30_0769

Genes: HPF30_0303, HPF30_0304, HPF30_0391, HPF30_0769

Subsystem: Aflatoxin biosynthesis